C_reinhardtii_iCre1355_auto (ankueken/network_reduction_by_balanced_complexes): Transport, eyespot
Organism: Chlamydomonas reinhardtii
24 reactions.

reaction | equation | compartment | EC | gene rule | PMID
COAts_f: CoA transport (eyespot) | CoA [chloroplast] -> CoA [eyespot] | several | - | - | -
H2Ots_f: water transport, eyespot | H2O [chloroplast] -> H2O [eyespot] | several | - | - | -
Hts_f: hydrogen transport, eyespot | H+ [chloroplast] -> H+ [eyespot] | several | - | - | -
NADHts_f: nadh transport, eyespot | NADH [chloroplast] -> NADH [eyespot] | several | - | - | -
NADPHts_f: nadph transport, eyespot | NADPH [chloroplast] -> NADPH [eyespot] | several | - | - | -
NADPts_f: nadp transport, eyespot | NADP+ [chloroplast] -> NADP+ [eyespot] | several | - | - | -
NADts_f: nad transport, eyespot | NAD+ [chloroplast] -> NAD+ [eyespot] | several | - | - | -
COAts_b: CoA transport (eyespot) | CoA [eyespot] -> CoA [chloroplast] | several | - | - | -
H2Ots_b: water transport, eyespot | H2O [eyespot] -> H2O [chloroplast] | several | - | - | -
Hts_b: hydrogen transport, eyespot | H+ [eyespot] -> H+ [chloroplast] | several | - | - | -
NADHts_b: nadh transport, eyespot | NADH [eyespot] -> NADH [chloroplast] | several | - | - | -
NADPHts_b: nadph transport, eyespot | NADPH [eyespot] -> NADPH [chloroplast] | several | - | - | -
NADPts_b: nadp transport, eyespot | NADP+ [eyespot] -> NADP+ [chloroplast] | several | - | - | -
NADts_b: nad transport, eyespot | NAD+ [eyespot] -> NAD+ [chloroplast] | several | - | - | -
ACCOAts_f: acetyl-CoA transport (eyespot) | Acetyl-CoA [chloroplast] -> Acetyl-CoA [eyespot] | several | - | - | -
ACCOAts_b: acetyl-CoA transport (eyespot) | Acetyl-CoA [eyespot] -> Acetyl-CoA [chloroplast] | several | - | - | -
ACts_f: acetate transport, eyespot | Acetate [chloroplast] -> Acetate [eyespot] | several | - | - | -
ACts_b: acetate transport, eyespot | Acetate [eyespot] -> Acetate [chloroplast] | several | - | - | -
HDCAts_f: Hexadecanoate (n-C16:0) transport, eyespot | Hexadecanoate (n-C16:0) [chloroplast] -> Hexadecanoate (n-C16:0) [eyespot] | several | - | - | -
HDCAts_b: Hexadecanoate (n-C16:0) transport, eyespot | Hexadecanoate (n-C16:0) [eyespot] -> Hexadecanoate (n-C16:0) [chloroplast] | several | - | - | -
PMTCOAts_f: palmitoyl-CoA transport (eyespot) | Palmitoyl-CoA (n-C16:0CoA) [chloroplast] -> Palmitoyl-CoA (n-C16:0CoA) [eyespot] | several | - | - | -
PMTCOAts_b: palmitoyl-CoA transport (eyespot) | Palmitoyl-CoA (n-C16:0CoA) [eyespot] -> Palmitoyl-CoA (n-C16:0CoA) [chloroplast] | several | - | - | -
RETINALts_f: retinal transport (eyespot) | all-trans-Retinal [chloroplast] -> all-trans-Retinal [eyespot] | several | - | - | -
RETINALts_b: retinal transport (eyespot) | all-trans-Retinal [eyespot] -> all-trans-Retinal [chloroplast] | several | - | - | -